Fatty acid elongation in Neisseria gonorrhoeae
Subsystem of 485.9947 (emmamglass/PATHGENN), a genome-scale metabolic model of Neisseria gonorrhoeae. It holds 7 reactions and 1 gene.
The model file names no subsystems; reactions are grouped by the subsystem or pathway that their identifiers have in BiGG, VMH, KEGG or MetaCyc, so a group may be only a fragment of its pathway.
Identifiers like dex:HWD60_13890 are KEGG genes, often of other species, which seem to stand in for this genome's matching genes.

reaction | equation | compartment | EC | gene rule | PMID
Enoyl-Coa Hydratase (C8:0) | (S)-Hydroxyoctanoyl-CoA <=> (2E)-Octenoyl-CoA + H2O | cytosol | 4.2.1.17, 4.2.1.74 | dex:HWD60_13890 | -
Enoyl-Coa Hydratase (C6:0) | (S)-Hydroxyhexanoyl-CoA <=> H2O + (2E)-Hexenoyl-CoA | cytosol | 4.2.1.-, 4.2.1.17, 4.2.1.74 | dex:HWD60_13890 | -
Enoyl-Coa Hydratase (C14:0) | (S)-3-Hydroxytetradecanoyl-CoA <=> (2E)-Tetradecenoyl-CoA + H2O | cytosol | 4.2.1.17, 4.2.1.74 | dex:HWD60_13890 | -
Enoyl-Coa Hydratase (C12:0) | (S)-3-Hydroxydodecanoyl-CoA <=> (2E)-Dodecenoyl-CoA + H2O | cytosol | 4.2.1.17, 4.2.1.74 | dex:HWD60_13890 | -
Enoyl-Coa Hydratase (C10:0) | (S)-Hydroxydecanoyl-CoA <=> (2E)-Decenoyl-CoA + H2O | cytosol | 4.2.1.17, 4.2.1.74 | dex:HWD60_13890 | -
(3S)-3-Hydroxyacyl-CoA hydro-lyase | (S)-3-Hydroxyacyl-CoA <=> trans-2-Enoyl-CoA + H2O | cytosol | 4.2.1.-, 4.2.1.134, 4.2.1.17 | dex:HWD60_13890 | -
Enoyl-Coa Hydratase (C16:0) | (S)-3-Hydroxyhexadecanoyl-CoA <=> (2E)-Hexadecenoyl-CoA + H2O | cytosol | 4.2.1.17, 4.2.1.74 | dex:HWD60_13890 | -